AAA044O16Balanced (celawson87/reverseEcology): Methionine Biosynthesis
Organism: an organism or community that the file does not name
6 reactions and 5 genes.

- Acetyl-CoA + L-Homoserine -> CoA + O-Acetyl-L-homoserine in the cytoplasm. Acetyl-CoA:L-homoserine O-acetyltransferase (EC 2.3.1.31), encoded by AAA044O16_AnnotatedGenome.CDS.2216.
- O-Acetyl-L-homoserine + L-Cysteine <-> H+ + Acetate + Cystathionine in the cytoplasm. O-Acetyl-L-homoserine succinate-lyase (adding cysteine) (EC 2.5.1.49, 4.2.99.9), encoded by AAA044O16_AnnotatedGenome.CDS.2317.
- H+ + Succinate + Cystathionine <-> L-Cysteine + O-Succinyl-L-homoserine in the cytoplasm. O-Succinyl-L-homoserine succinate-lyase (adding cysteine) (EC 2.5.1.48, 4.2.99.9), encoded by AAA044O16_AnnotatedGenome.CDS.2317.
- H2O + O-Succinyl-L-homoserine -> H+ + Succinate + NH3 + 2-Oxobutyrate in the cytoplasm. O-Succinyl-L-homoserine succinate-lyase (adding cysteine) (EC 2.5.1.48, 4.2.99.9), encoded by AAA044O16_AnnotatedGenome.CDS.2317.
- H2S + O-Succinyl-L-homoserine -> H+ + Homocysteine + Succinate in the cytoplasm. O-Succinyl-L-homoserine succinate-lyase (adding cysteine) (EC 2.5.1.48, 4.2.99.9, 2.5.1.-), encoded by AAA044O16_AnnotatedGenome.CDS.1739 or AAA044O16_AnnotatedGenome.CDS.1967.
- ATP + L-Methionine + H2O -> PPi + Phosphate + S-Adenosyl-L-methionine in the cytoplasm. ATP:L-methione S-adenosyltransferase (EC 2.5.1.6), encoded by AAA044O16_AnnotatedGenome.CDS.1533.